262728.6 (emmamglass/PATHGENN): Pentose and glucuronate interconversions
Organism: Haemophilus influenzae R2866
6 reactions and 7 genes.
The model file names no subsystems; reactions are grouped by the subsystem or pathway that their identifiers have in BiGG, VMH, KEGG or MetaCyc, so a group may be only a fragment of its pathway.
Identifiers like hin:HI1112 are KEGG genes, often of other species, which seem to stand in for this genome's matching genes.

1. D-xylose aldose-ketose-isomerase, EC 5.3.1.5
   alpha-D-Xylose <-> D-Lyxulose  (cytosol)
   Genes: hin:HI1112

2. Xylulokinase, EC 2.7.1.17
   ATP + D-Lyxulose <-> D-Xylulose5-phosphate + ADP + H+  (cytosol)
   Genes: hin:HI1113 or tep:TepRe1_2052

3. 2,3-cis-polyol(DPN) dehydrogenase (C3-5), EC 1.1.1.9
   Xylitol + NAD <-> NADH + H+ + D-Lyxulose  (cytosol)
   Genes: lpav:PLANPX_5449

4. GALU, EC 2.7.7.9
   Glucose-1-phosphate + UTP <-> PPi + UDP-glucose  (cytosol)
   Genes: hit:NTHI0976

5. D-mannonate hydro-lyase, EC 4.2.1.8
   D-Mannonate -> H2O + 2-keto-3-deoxygluconate  (cytosol)
   Genes: hiz:R2866_0649

6. 2-Dehydro-3-deoxy-D-gluconate:NAD+ 5-oxidoreductase, EC 1.1.1.125, 1.1.1.127
   NAD + 2-keto-3-deoxygluconate <-> 2,5-Diketo-3-deoxy-D-gluconate + NADH + H+  (cytosol)
   Genes: swa:A284_11480

Genes: hin:HI1112, hit:NTHI0976, hin:HI1113, tep:TepRe1_2052, lpav:PLANPX_5449, swa:A284_11480, hiz:R2866_0649